# Peptidoglycan biosynthesis - Streptococcus suis 98HAH33 (serotype 2)
KEGG pathway ssv00550
Organism: Streptococcus suis 98HAH33 (serotype 2) (Prokaryotes > Bacteria > Bacilli > Streptococcus)
Genes are placed on KEGG's reference pathway by orthology. The organism may not use every step.
Only part of this genome's gene assignments is listed here.
Class: Metabolism > Glycan biosynthesis and metabolism

Peptidoglycan is a macromolecule made of long aminosugar strands cross-linked by short peptides. It forms the cell wall in bacteria surrounding the cytoplasmic membrane. The glycan strands are typically comprised of repeating N-acetylglucosamine (GlcNAc) and N-acetylmuramic acid (MurNAc) disaccharides. Each MurNAc is linked to a peptide of three to five amino acid residues. Disaccharide subunits are first assembled on the cytoplasmic side of the bacterial membrane on a polyisoprenoid anchor (lipid I and II). Polymerization of disaccharide subunits by transglycosylases and cross-linking of glycan strands by transpeptidases occur on the other side of the membrane. Bacterial cell wall biosynthesis inhibitors form a major class of antibiotics.

## Reactions
UDP-N-acetyl-alpha-D-glucosamine => UDP-N-acetyl-3-(1-carboxyvinyl)-D-glucosamine. Phosphoenolpyruvate + UDP-N-acetyl-alpha-D-glucosamine <=> UDP-N-acetyl-3-(1-carboxyvinyl)-D-glucosamine + Orthophosphate (R00660, EC 2.5.1.7). Catalysed by UDP-N-acetylglucosamine 1-carboxyvinyltransferase: SSU98_1186, SSU98_1630.
UDP-N-acetyl-3-(1-carboxyvinyl)-D-glucosamine => UDP-N-acetylmuramate. UDP-N-acetylmuramate + NAD+ <=> UDP-N-acetyl-3-(1-carboxyvinyl)-D-glucosamine + NADH + H+ (R03191, EC 1.3.1.98). Catalysed by UDP-N-acetylmuramate dehydrogenase: SSU98_0804.
UDP-N-acetylmuramate => UDP-N-acetylmuramoyl-L-alanine. ATP + UDP-N-acetylmuramate + L-Alanine <=> ADP + Orthophosphate + UDP-N-acetylmuramoyl-L-alanine (R03193, EC 6.3.2.8). Catalysed by UDP-N-acetylmuramate--alanine ligase: SSU98_1732.
UDP-N-acetylmuramoyl-L-alanine => UDP-N-acetylmuramoyl-L-alanyl-D-glutamate. ATP + UDP-N-acetylmuramoyl-L-alanine + D-Glutamate <=> ADP + Orthophosphate + UDP-N-acetylmuramoyl-L-alanyl-D-glutamate (R02783, EC 6.3.2.9). Catalysed by UDP-N-acetylmuramoylalanine--D-glutamate ligase: SSU98_0469.
UDP-N-acetylmuramoyl-L-alanyl-D-glutamate => UDP-N-acetylmuramoyl-L-alanyl-gamma-D-glutamyl-L-lysine. ATP + UDP-N-acetylmuramoyl-L-alanyl-D-glutamate + L-Lysine <=> ADP + Orthophosphate + UDP-N-acetylmuramoyl-L-alanyl-gamma-D-glutamyl-L-lysine (R02786, EC 6.3.2.7). Catalysed by UDP-N-acetylmuramoyl-L-alanyl-D-glutamate-L-lysine ligase: SSU98_0652.
UDP-N-acetylmuramoyl-L-alanyl-gamma-D-glutamyl-L-lysine + D-Alanyl-D-alanine => UDPMurNAc(oyl-L-Ala-D-gamma-Glu-L-Lys-D-Ala-D-Ala). ATP + UDP-N-acetylmuramoyl-L-alanyl-gamma-D-glutamyl-L-lysine + D-Alanyl-D-alanine <=> ADP + Orthophosphate + UDPMurNAc(oyl-L-Ala-D-gamma-Glu-L-Lys-D-Ala-D-Ala) (R04573, EC 6.3.2.10). Catalysed by UDP-N-acetylmuramoyl-tripeptide--D-alanyl-D-alanine ligase: SSU98_1365.
UDPMurNAc(oyl-L-Ala-D-gamma-Glu-L-Lys-D-Ala-D-Ala) + di-trans,poly-cis-Undecaprenyl phosphate => MurAc(oyl-L-Ala-D-gamma-Glu-L-Lys-D-Ala-D-Ala)-diphospho-undecaprenol. UDPMurNAc(oyl-L-Ala-D-gamma-Glu-L-Lys-D-Ala-D-Ala) + di-trans,poly-cis-Undecaprenyl phosphate <=> UMP + MurAc(oyl-L-Ala-D-gamma-Glu-L-Lys-D-Ala-D-Ala)-diphospho-undecaprenol (R05629, EC 2.7.8.13). Catalysed by phospho-N-acetylmuramoyl-pentapeptide-transferase: SSU98_1752.
MurAc(oyl-L-Ala-D-gamma-Glu-L-Lys-D-Ala-D-Ala)-diphospho-undecaprenol => Undecaprenyl-diphospho-N-acetylmuramoyl-(N-acetylglucosamine)-L-alanyl-gamma-D-glutamyl-L-lysyl-D-alanyl-D-alanine. MurAc(oyl-L-Ala-D-gamma-Glu-L-Lys-D-Ala-D-Ala)-diphospho-undecaprenol + UDP-N-acetyl-alpha-D-glucosamine <=> Undecaprenyl-diphospho-N-acetylmuramoyl-(N-acetylglucosamine)-L-alanyl-gamma-D-glutamyl-L-lysyl-D-alanyl-D-alanine + UDP (R05662, EC 2.4.1.227). Catalysed by UDP-N-acetylglucosamine--N-acetylmuramyl-(pentapeptide) pyrophosphoryl-undecaprenol N-acetylglucosamine transferase: SSU98_0470.
Undecaprenyl-diphospho-N-acetylmuramoyl-(N-acetylglucosamine)-L-alanyl-gamma-D-glutamyl-L-lysyl-D-alanyl-D-alanine => Undecaprenyl-diphospho-N-acetylmuramoyl-(N-acetylglucosamine)-L-alanyl-D-isoglutaminyl-L-lysyl-D-alanyl-D-alanine. ATP + Undecaprenyl-diphospho-N-acetylmuramoyl-(N-acetylglucosamine)-L-alanyl-gamma-D-glutamyl-L-lysyl-D-alanyl-D-alanine + Ammonia <=> ADP + Orthophosphate + Undecaprenyl-diphospho-N-acetylmuramoyl-(N-acetylglucosamine)-L-alanyl-D-isoglutaminyl-L-lysyl-D-alanyl-D-alanine (R05030, EC 6.3.5.13). Catalysed by lipid II isoglutaminyl synthase (glutamine-hydrolysing): SSU98_1485; lipid II isoglutaminyl synthase (glutamine-hydrolysing): SSU98_1484.
UDP-N-acetylmuramoyl-L-alanyl-gamma-D-glutamyl-meso-2,6-diaminopimelate + D-Alanyl-D-alanine => UDP-N-acetylmuramoyl-L-alanyl-D-glutamyl-6-carboxy-L-lysyl-D-alanyl-D-alanine. ATP + UDP-N-acetylmuramoyl-L-alanyl-gamma-D-glutamyl-meso-2,6-diaminopimelate + D-Alanyl-D-alanine <=> ADP + Orthophosphate + UDP-N-acetylmuramoyl-L-alanyl-D-glutamyl-6-carboxy-L-lysyl-D-alanyl-D-alanine (R04617, EC 6.3.2.10). Catalysed by UDP-N-acetylmuramoyl-tripeptide--D-alanyl-D-alanine ligase: SSU98_1365.
UDP-N-acetylmuramoyl-L-alanyl-D-glutamyl-6-carboxy-L-lysyl-D-alanyl-D-alanine + di-trans,poly-cis-Undecaprenyl phosphate => Undecaprenyl-diphospho-N-acetylmuramoyl-L-alanyl-D-glutamyl-meso-2,6-diaminopimeloyl-D-alanyl-D-alanine. UDP-N-acetylmuramoyl-L-alanyl-D-glutamyl-6-carboxy-L-lysyl-D-alanyl-D-alanine + di-trans,poly-cis-Undecaprenyl phosphate <=> UMP + Undecaprenyl-diphospho-N-acetylmuramoyl-L-alanyl-D-glutamyl-meso-2,6-diaminopimeloyl-D-alanyl-D-alanine (R05630, EC 2.7.8.13). Catalysed by phospho-N-acetylmuramoyl-pentapeptide-transferase: SSU98_1752.
Undecaprenyl-diphospho-N-acetylmuramoyl-L-alanyl-D-glutamyl-meso-2,6-diaminopimeloyl-D-alanyl-D-alanine => Undecaprenyl-diphospho-N-acetylmuramoyl-(N-acetylglucosamine)-L-alanyl-D-glutamyl-meso-2,6-diaminopimeloyl-D-alanyl-D-alanine. Undecaprenyl-diphospho-N-acetylmuramoyl-L-alanyl-D-glutamyl-meso-2,6-diaminopimeloyl-D-alanyl-D-alanine + UDP-N-acetyl-alpha-D-glucosamine <=> Undecaprenyl-diphospho-N-acetylmuramoyl-(N-acetylglucosamine)-L-alanyl-D-glutamyl-meso-2,6-diaminopimeloyl-D-alanyl-D-alanine + UDP (R05032, EC 2.4.1.227). Catalysed by UDP-N-acetylglucosamine--N-acetylmuramyl-(pentapeptide) pyrophosphoryl-undecaprenol N-acetylglucosamine transferase: SSU98_0470.
UDP-N-acetyl-3-(1-carboxyvinyl)-D-glucosamine => UDP-N-acetylmuramate. UDP-N-acetylmuramate + NADP+ <=> UDP-N-acetyl-3-(1-carboxyvinyl)-D-glucosamine + NADPH + H+ (R03192, EC 1.3.1.98). Catalysed by UDP-N-acetylmuramate dehydrogenase: SSU98_0804.
D-Alanine <=> D-Alanyl-D-alanine. ATP + 2 D-Alanine <=> ADP + Orthophosphate + D-Alanyl-D-alanine (R01150, EC 6.3.2.4). Catalysed by D-alanine-D-alanine ligase: SSU98_1367.
di-trans,poly-cis-Undecaprenol => di-trans,poly-cis-Undecaprenyl phosphate. ATP + di-trans,poly-cis-Undecaprenol <=> ADP + di-trans,poly-cis-Undecaprenyl phosphate (R05626, EC 2.7.1.66). Catalysed by undecaprenol kinase: SSU98_1411.
trans,trans-Farnesyl diphosphate => di-trans,poly-cis-Undecaprenyl diphosphate. trans,trans-Farnesyl diphosphate + 8 Isopentenyl diphosphate <=> di-trans,poly-cis-Undecaprenyl diphosphate + 8 Diphosphate (R06447, EC 2.5.1.31). Catalysed by undecaprenyl diphosphate synthase: SSU98_1969.
di-trans,poly-cis-Undecaprenyl diphosphate => di-trans,poly-cis-Undecaprenyl phosphate. di-trans,poly-cis-Undecaprenyl diphosphate + H2O <=> di-trans,poly-cis-Undecaprenyl phosphate + Orthophosphate (R05627, EC 3.6.1.27). Catalysed by undecaprenyl-diphosphatase: SSU98_1883.

## Other genes on the map
SSU98_0520: cell division membrane protein [K03588; EC 2.4.99.28]
SSU98_0400: Membrane carboxypeptidase (penicillin-binding protein) [K05366; EC 2.4.99.28, 3.4.16.4]
SSU98_1523: Rod shape determining protein [K05837; EC 2.4.99.28]
SSU98_1874: D-alanyl-D-alanine carboxypeptidase [K07258; EC 3.4.16.4]
SSU98_0745: D-alanyl-D-alanine carboxypeptidase [K07260; EC 3.4.17.14]
SSU98_1989: penicillin-binding protein 2A [K12555; EC 2.4.99.28, 3.4.16.4]
